Organism: Mus musculus
Category: Metabolic

Summary
A triglyceride (TG, triacylglycerol, TAG, or triacylglyceride) is an ester derived from glycerol and three fatty acids. Triglycerides are the main constituents of body fat in humans and other animals, as well as vegetable fat. They are also present in the blood to enable the bidirectional transference of adipose fat and blood glucose from the liver, and are a major component of human skin oils (Wikipedia). De novo biosynthesis of triglycerides is also known as the phosphatidic acid pathway, and it is mainly associated with the liver and adipose tissue. All membrane-localized enzymes are coloured dark green in the image. First, dihydroxyacetone phosphate (or glycerone phosphate) from glycolysis is used by the cytosolic enzyme glycerol-3-phosphate dehydrogenase [NAD(+)] to synthesize sn-glycerol 3-phosphate. Second, the mitochondrial outer membrane enzyme glycerol-3-phosphate acyltransferase esterifies an acyl-group to the sn-1 position of sn-glycerol 3-phosphate to form 1-acyl-sn-glycerol 3-phosphate (lysophosphatidic acid or LPA). The next three steps are localized to the endoplasmic reticulum membrane. The enzyme 1-acyl-sn-glycerol-3-phosphate acyltransferase converts LPA into phosphatidic acid (1,2-diacyl-sn-glycerol 3-phosphate) by esterifying an acyl-group to the sn-2 position of the glycerol backbone. Next, magnesium-dependent phosphatidate phosphatase catalyzes the conversion of phosphatidic acid into diacylglycerol. Last, the enzyme diacylglycerol O-acyltransferase synthesizes triacylglycerol from diacylglycerol and a fatty acyl-CoA.

Steps
1. NADH + Dihydroxyacetone phosphate + Hydrogen Ion => NAD + Glycerol 3-phosphate; catalysed by Glycerol-3-phosphate dehydrogenase [NAD(+)], cytoplasmic (Gpd1)
2. Pentadecanoyl-CoA + Glycerol 3-phosphate => Coenzyme A + LPA(15:0/0:0); catalysed by Glycerol-3-phosphate acyltransferase 1, mitochondrial (Gpam)
3. Transport: LPA(15:0/0:0) [Mitochondrial Outer Membrane] => LPA(15:0/0:0) [Endoplasmic Reticulum Membrane]
4. Oleoyl-CoA + LPA(15:0/0:0) => Coenzyme A + PA(15:0/18:1(9Z)); catalysed by 1-acyl-sn-glycerol-3-phosphate acyltransferase beta (Agpat2)
5. Water + PA(15:0/18:1(9Z)) => DG(15:0/18:1(9Z)/0:0) + Phosphate; catalysed by Phosphatidate phosphatase LPIN1 (Lpin1)
6. DG(15:0/18:1(9Z)/0:0) + Linoleoyl-CoA => Coenzyme A + TG(15:0/18:1(9Z)/18:2(9Z,12Z))[iso6]; catalysed by Diacylglycerol O-acyltransferase 1 (Dgat1)

Linked pathways
Glycolysis via Dihydroxyacetone phosphate

Proteins
Diacylglycerol O-acyltransferase 1 (Dgat1, Q9Z2A7); Glycerol-3-phosphate acyltransferase 1, mitochondrial (Gpam, Q61586); Phosphatidate phosphatase LPIN1 (Lpin1, Q91ZP3); 1-acyl-sn-glycerol-3-phosphate acyltransferase beta (Agpat2, Q8K3K7); Glycerol-3-phosphate dehydrogenase [NAD(+)], cytoplasmic (Gpd1, P13707)

Metabolites
Coenzyme A; DG(15:0/18:1(9Z)/0:0); Dihydroxyacetone phosphate; Glycerol 3-phosphate; Hydrogen Ion; LPA(15:0/0:0); Linoleoyl-CoA; NAD; NADH; Oleoyl-CoA; PA(15:0/18:1(9Z)); Pentadecanoyl-CoA; Phosphate; TG(15:0/18:1(9Z)/18:2(9Z,12Z))[iso6]; Water

Pathway: De Novo Triacylglycerol Biosynthesis TG(15:0/18:1(9Z)/18:2(9Z,12Z)) (SMP0064870, PW065880)